One subsystem of Mada85 (Talon-Jost/SynCom), a genome-scale metabolic model of an organism or community that the file does not name: 5 reactions and 3 genes.

reaction | equation | compartment | EC | gene rule | PMID
ATP:sulfate adenylyltransferase | ATP + Sulfate <-> PPi + APS | cytosol | 2.7.7.4 | gnl_DSMZ_unitig_0_quiver_consensus_785268_783973 and gnl_DSMZ_unitig_0_quiver_consensus_786236_785331 | -
AMP,sulfite:thioredoxin-disulfide oxidoreductase(adenosine-5'-phosphosulfate-forming) | APS + trdrd -> H+ + AMP + Sulfite + trdox | cytosol | 1.8.4.10 | gnl_DSMZ_unitig_0_quiver_consensus_1700151_1699546 | -
hydrogen-sulfide:NADP+ oxidoreductase | 3 H+ + 3 NADPH + Sulfite -> 3 H2O + 3 NADP + H2S | cytosol | 1.8.1.2 | - | -
Hydrogen selenide:NADP+ oxidoreductase | 3 H2O + 4 NADP + Selenide <-> 2 H+ + 4 NADPH + Selenite | cytosol | 1.8.1.2 | - | -
ATP:selenate adenylyltransferase | ATP + Selenate -> PPi + H+ + Adenylylselenate | cytosol | 2.7.7.4 | gnl_DSMZ_unitig_0_quiver_consensus_785268_783973 and gnl_DSMZ_unitig_0_quiver_consensus_786236_785331 | -

Subsystem: assimilatory sulfate reduction III